One subsystem of UACC_257_Zielinski_2017_core (PhysiCelldFBA/dfba_sbml_models), a genome-scale metabolic model of Homo sapiens: 8 reactions and 6 genes.
The model file names no subsystems; reactions are grouped by the subsystem or pathway that their identifiers have in BiGG, VMH, KEGG or MetaCyc, so a group may be only a fragment of its pathway.

- L-Arginine + H2O → Ornithine + Urea in the mitochondrion. arginase (m) (EC 3.5.3.1), encoded by ARG2.
- Carbamoyl phosphate + Ornithine → L-Citrulline + H+ + Phosphate in the mitochondrion. ornithine carbamoyltransferase, irreversible (EC 2.1.3.3), encoded by OTC.
- 2-Oxoglutarate + Ornithine ⇌ L-Glutamate + L-Glutamate 5-semialdehyde in the mitochondrion. ornithine transaminase reversible (m) (EC 2.6.1.13), encoded by OAT.
- ATP + L-Glutamate → ADP + L-Glutamate 5-phosphate in the mitochondrion. glutamate 5-kinase (m) (EC 2.7.2.11), encoded by ALDH18A1.
- L-Glutamate 5-phosphate + H+ + Nicotinamide adenine dinucleotide phosphate - reduced → L-Glutamate 5-semialdehyde + Nicotinamide adenine dinucleotide phosphate + Phosphate in the mitochondrion. glutamate-5-semialdehyde dehydrogenase (m) (EC 1.2.1.41), encoded by ALDH18A1.
- Urea [cytosol] ⇌ Urea [mitochondrion]. Urea transport via diffusion, encoded by AQP9.
- L-Arginine + Glycine ⇌ Guanidinoacetate + Ornithine in the cytosol. glycine amidinotransferase (c) (EC 2.1.4.1), encoded by GATM.
- CO2 + H2O ⇌ H+ + Bicarbonate in the mitochondrion. HCO3 equilibration reaction (EC 4.2.1.1), no gene assigned.

Subsystem: Urea cycle/amino group metabolism